ATLASmodel_new (apachecolab/GEM-Generation-Pipeline): Reactions with no subsystem (part 273 of 453)
Organism: an organism or community that the file does not name
133845 reactions.

76778. R73159
   Dolichyl phosphate + Ar4Cer <=> Dolichyl N-acetyl-alpha-D-glucosaminyl phosphate + N-Acetyl-beta-D-glucosaminyl-(1->3)-beta-D-galactosyl-(1->4)-beta-D-glucosyl-(1<->1)-ceramide

76779. R73393
   Dolichyl phosphate + Dolichyl N-acetyl-alpha-D-glucosaminyl phosphate <=> Dolichol + N-Acetyl-D-glucosaminyldiphosphodolichol

76780. R73400
   Dolichyl phosphate + Glycoprotein N-acetyl-D-glucosaminyl-phospho-D-mannose <=> beta-D-Galactoside + N-Acetyl-D-glucosaminyldiphosphodolichol

76781. R96014
   beta-D-Galactosyl-(1->4)-beta-N-acetyl-D-glucosaminyl-R + N,N'-Diacetylchitobiosyldiphosphodolichol <=> N-Acetyl-D-glucosaminyldiphosphodolichol + N-Acetyl-beta-D-glucosaminyl-1,6-beta-D-galactosyl-1,4-N-acetyl-D-glucosaminyl-R

76782. R97147
   Tropomyosin + N,N'-Diacetylchitobiosyldiphosphodolichol <=> N-Acetyl-D-glucosaminyldiphosphodolichol + [Protein]-3-O-(N-acetyl-D-glucosaminyl)-L-serine

76783. R74453
   Glycerol + Peptide beta-D-galactosyl-(1->3)-N-acetyl-alpha-D-galactosaminyl-L-serine <=> 3-beta-D-Galactosyl-sn-glycerol + [Protein]-3-O-(N-acetyl-D-glucosaminyl)-L-serine

76784. R76939
   Diacylglycerol + Peptide beta-D-galactosyl-(1->3)-N-acetyl-alpha-D-galactosaminyl-L-serine <=> 1,2-Diacyl-3-beta-D-galactosyl-sn-glycerol + [Protein]-3-O-(N-acetyl-D-glucosaminyl)-L-serine

76785. R78756
   Cellobiose + Peptide beta-D-galactosyl-(1->3)-N-acetyl-alpha-D-galactosaminyl-L-serine <=> Galactomannan + [Protein]-3-O-(N-acetyl-D-glucosaminyl)-L-serine

76786. R78757
   Cellobiose + Peptide beta-D-galactosyl-(1->3)-N-acetyl-alpha-D-galactosaminyl-L-serine <=> Panose + [Protein]-3-O-(N-acetyl-D-glucosaminyl)-L-serine

76787. R82156
   Isomaltose + Peptide beta-D-galactosyl-(1->3)-N-acetyl-alpha-D-galactosaminyl-L-serine <=> Isomaltotriose + [Protein]-3-O-(N-acetyl-D-glucosaminyl)-L-serine

76788. R83721
   Pyridoxine + Peptide beta-D-galactosyl-(1->3)-N-acetyl-alpha-D-galactosaminyl-L-serine <=> 5'-O-beta-D-Glucosylpyridoxine + [Protein]-3-O-(N-acetyl-D-glucosaminyl)-L-serine

76789. R84136
   Sphingosine + Peptide beta-D-galactosyl-(1->3)-N-acetyl-alpha-D-galactosaminyl-L-serine <=> Psychosine + [Protein]-3-O-(N-acetyl-D-glucosaminyl)-L-serine

76790. R82121
   Isomaltose + Psychosine <=> Sphingosine + Isomaltotriose

76791. R82052
   Isomaltose + Kanokoside D <=> Isomaltotriose + Patrinoside

76792. R82053
   Isomaltose + Timosaponin A-III <=> Isomaltotriose + Asparagoside A

76793. R82054
   Isomaltose + Akeboside Std <=> Isomaltotriose + Hederagenin 3-O-arabinoside

76794. R82056
   Isomaltose + Zizybeoside II <=> Isomaltotriose + Zizybeoside I

76795. R83447
   Pyridoxine + Zizybeoside II <=> 5'-O-beta-D-Glucosylpyridoxine + Zizybeoside I

76796. R83883
   Sphingosine + Zizybeoside II <=> Psychosine + Zizybeoside I

76797. R87596
   Zeatin + Zizybeoside II <=> O-beta-D-Glucosylzeatin + Zizybeoside I

76798. R88450
   Mannitol + Zizybeoside II <=> Melibiitol + Zizybeoside I

76799. R89341
   Polysaccharide + Zizybeoside II <=> Glycogen + Zizybeoside I

76800. R90745
   Raffinose + Zizybeoside II <=> Stachyose + Zizybeoside I

76801. R76769
   Diacylglycerol + Stachyose <=> Raffinose + 1,2-Diacyl-3-beta-D-galactosyl-sn-glycerol

76802. R76648
   Diacylglycerol + Melibiulose <=> Sorbose + 1,2-Diacyl-3-beta-D-galactosyl-sn-glycerol

76803. R75795
   N-Acetyl-D-glucosamine + Sorbose 1-phosphate <=> N-Acetyl-D-glucosamine 6-phosphate + Sorbose

76804. R76020
   GMP + Sorbose <=> Guanosine + Sorbose 1-phosphate

76805. R76248
   GMP + Sorbose 1-phosphate <=> GDP + Sorbose

76806. R76489
   Glycolate + Sorbose 1-phosphate <=> 2-Phosphoglycolate + Sorbose

76807. R76649
   Diacylglycerol + Turanose <=> Sorbose + 1,2-Diacyl-3-beta-D-galactosyl-sn-glycerol

76808. R76840
   Diacylglycerol + Sorbose 1-phosphate <=> Phosphatidate + Sorbose

76809. R77160
   Hydroxypyruvate + Sorbose 1-phosphate <=> Sorbose + 3-Phosphonooxypyruvate

76810. R77373
   5'-Phosphomononucleotide + Sorbose <=> Nucleoside + Sorbose 1-phosphate

76811. R77601
   5'-Phosphomononucleotide + Sorbose 1-phosphate <=> NDP + Sorbose

76812. R77953
   3'-Phosphooligonucleotide + Sorbose <=> Sorbose 1-phosphate + 3'-Phosphopolynucleotide

76813. R77954
   3'-Phosphooligonucleotide + Sorbose <=> RNA + Sorbose 1-phosphate

76814. R78645
   Cellobiose + Sorbose 1-phosphate <=> Sorbose + Maltose 6'-phosphate

76815. R78174
   Glycogen + Sorbose <=> Panose + Melibiulose

76816. R78175
   Glycogen + Sorbose <=> Polysaccharide + Melibiulose

76817. R78338
   Cellobiose + Sorbose <=> D-Glucose + Melibiulose

76818. R78434
   Cellobiose + Melibiulose <=> Galactomannan + Sorbose

76819. R78432
   Cellobiose + Maltulose <=> Galactomannan + Sorbose

76820. R78433
   Cellobiose + Maltulose <=> Panose + Sorbose

76821. R78435
   Cellobiose + Melibiulose <=> Panose + Sorbose

76822. R78436
   Cellobiose + Turanose <=> Galactomannan + Sorbose

76823. R78437
   Cellobiose + Turanose <=> Panose + Sorbose

76824. R79059
   Ethanolamine + Sorbose 1-phosphate <=> Ethanolamine phosphate + Sorbose

76825. R79389
   N-Acylsphingosine + Sorbose 1-phosphate <=> Sorbose + Ceramide 1-phosphate

76826. R79699
   3-Phospho-D-glycerate + Sorbose <=> D-Glycerate + Sorbose 1-phosphate

76827. R79890
   D-Glucono-1,5-lactone + Sorbose 1-phosphate <=> D-Glucono-1,5-lactone 6-phosphate + Sorbose

76828. R75773
   N-Acetyl-D-glucosamine + D-Glucono-1,5-lactone 6-phosphate <=> D-Glucono-1,5-lactone + N-Acetyl-D-glucosamine 6-phosphate

76829. R75978
   GMP + D-Glucono-1,5-lactone <=> Guanosine + D-Glucono-1,5-lactone 6-phosphate

76830. R76223
   GMP + D-Glucono-1,5-lactone 6-phosphate <=> GDP + D-Glucono-1,5-lactone

76831. R76466
   Glycolate + D-Glucono-1,5-lactone 6-phosphate <=> D-Glucono-1,5-lactone + 2-Phosphoglycolate

76832. R76727
   Diacylglycerol + Cellobiono-1,5-lactone <=> D-Glucono-1,5-lactone + 1,2-Diacyl-3-beta-D-galactosyl-sn-glycerol

76833. R76798
   Diacylglycerol + D-Glucono-1,5-lactone 6-phosphate <=> D-Glucono-1,5-lactone + Phosphatidate

76834. R77140
   Hydroxypyruvate + D-Glucono-1,5-lactone 6-phosphate <=> D-Glucono-1,5-lactone + 3-Phosphonooxypyruvate

76835. R77332
   5'-Phosphomononucleotide + D-Glucono-1,5-lactone <=> Nucleoside + D-Glucono-1,5-lactone 6-phosphate

76836. R77574
   5'-Phosphomononucleotide + D-Glucono-1,5-lactone 6-phosphate <=> D-Glucono-1,5-lactone + NDP

76837. R77867
   3'-Phosphooligonucleotide + D-Glucono-1,5-lactone <=> D-Glucono-1,5-lactone 6-phosphate + 3'-Phosphopolynucleotide

76838. R77868
   3'-Phosphooligonucleotide + D-Glucono-1,5-lactone <=> RNA + D-Glucono-1,5-lactone 6-phosphate

76839. R78594
   Cellobiose + D-Glucono-1,5-lactone 6-phosphate <=> D-Glucono-1,5-lactone + Maltose 6'-phosphate

76840. R78530
   Cellobiose + Cellobiono-1,5-lactone <=> D-Glucono-1,5-lactone + Galactomannan

76841. R78531
   Cellobiose + Cellobiono-1,5-lactone <=> D-Glucono-1,5-lactone + Panose

76842. R79031
   Ethanolamine + D-Glucono-1,5-lactone 6-phosphate <=> D-Glucono-1,5-lactone + Ethanolamine phosphate

76843. R79345
   N-Acylsphingosine + D-Glucono-1,5-lactone 6-phosphate <=> D-Glucono-1,5-lactone + Ceramide 1-phosphate

76844. R79659
   3-Phospho-D-glycerate + D-Glucono-1,5-lactone <=> D-Glycerate + D-Glucono-1,5-lactone 6-phosphate

76845. R79783
   D-Glucono-1,5-lactone + 3-Dehydro-L-gulonate 6-phosphate <=> 3-Dehydro-L-gulonate + D-Glucono-1,5-lactone 6-phosphate

76846. R79784
   D-Glucono-1,5-lactone + trans-Zeatin riboside monophosphate <=> D-Glucono-1,5-lactone 6-phosphate + trans-Zeatin riboside

76847. R79785
   D-Glucono-1,5-lactone + (9S,10S)-10-Hydroxy-9-(phosphonooxy)octadecanoate <=> D-Glucono-1,5-lactone 6-phosphate + (9R,10R)-Dihydroxyoctadecanoic acid

76848. R79786
   D-Glucono-1,5-lactone + 5-Fluorouridine monophosphate <=> D-Glucono-1,5-lactone 6-phosphate + 5-Fluorouridine

76849. R79787
   D-Glucono-1,5-lactone + O-Phosphoseryl-tRNA(Sec) <=> D-Glucono-1,5-lactone 6-phosphate + L-Seryl-tRNA(Ser)

76850. R79788
   D-Glucono-1,5-lactone + Dihydrozeatin riboside monophosphate <=> D-Glucono-1,5-lactone 6-phosphate + Dihydrozeatin riboside

76851. R79789
   D-Glucono-1,5-lactone + Fructoselysine 6-phosphate <=> D-Glucono-1,5-lactone 6-phosphate + Fructoselysine

76852. R79790
   D-Glucono-1,5-lactone + (10S)-Juvenile hormone III diol phosphate <=> D-Glucono-1,5-lactone 6-phosphate + (10S)-Juvenile hormone III diol

76853. R79791
   D-Glucono-1,5-lactone + N-Acetylmuramic acid 6-phosphate <=> D-Glucono-1,5-lactone 6-phosphate + N-Acetylmuramate

76854. R79792
   D-Glucono-1,5-lactone + 2-O-(6-Phospho-alpha-mannosyl)-D-glycerate <=> D-Glucono-1,5-lactone 6-phosphate + 2(alpha-D-Mannosyl)-D-glycerate

76855. R79793
   D-Glucono-1,5-lactone + Bluensidine 6-phosphate <=> D-Glucono-1,5-lactone 6-phosphate + Bluensidine

76856. R79794
   D-Glucono-1,5-lactone + 5''-Phosphoribostamycin <=> D-Glucono-1,5-lactone 6-phosphate + Ribostamycin

76857. R79795
   D-Glucono-1,5-lactone + 4-O-Phosphohygromycin B <=> D-Glucono-1,5-lactone 6-phosphate + Destomysin

76858. R79796
   D-Glucono-1,5-lactone + 4-O-Phospho-alpha-Kdo-(2->6)-lipid IVA <=> D-Glucono-1,5-lactone 6-phosphate + 3-Deoxy-D-manno-octulosonyl-lipid IV(A)

76859. R79798
   D-Glucono-1,5-lactone + 1-O-(2-Acetamido-2-deoxy-alpha-D-glucopyranosyl)-1D-myo-inositol 3-phosphate <=> D-Glucono-1,5-lactone 6-phosphate + 1-O-[2-(Acetylamino)-2-deoxy-alpha-D-glucopyranosyl]-D-myo-Inositol

76860. R79799
   D-Glucono-1,5-lactone + 3-Dehydro-D-glucose 6-phosphate <=> D-Glucono-1,5-lactone 6-phosphate + 3-Keto-beta-D-galactose

76861. R79800
   D-Glucono-1,5-lactone + Phospho-anandamide <=> D-Glucono-1,5-lactone 6-phosphate + Anandamide

76862. R79801
   D-Glucono-1,5-lactone + alpha-Maltose 1-phosphate <=> Cellobiose + D-Glucono-1,5-lactone 6-phosphate

76863. R79802
   D-Glucono-1,5-lactone + UDP-N-acetyl-alpha-D-glucosamine 3'-phosphate <=> UDP-N-acetyl-alpha-D-glucosamine|UDP-N-acetyl-D-glucosamine|UDP-N-acetylglucosamine| + D-Glucono-1,5-lactone 6-phosphate

76864. R79803
   D-Glucono-1,5-lactone + trans,octacis-Decaprenylphospho-beta-D-ribofuranose 5-phosphate <=> D-Glucono-1,5-lactone 6-phosphate + trans,octacis-Decaprenylphospho-beta-D-ribofuranose

76865. R79804
   D-Glucono-1,5-lactone + 3-O-Phospho-alpha-D-Man-(1->2)-alpha-D-Man-(1->2)-alpha-D-Man-(1->3)-alpha-D-Man-(1->3)-[alpha-D-Man-(1->2)-alpha-D-Man-(1->2)-alpha-D-Man-(1->3)-alpha-D-Man-(1->3)]n-alpha-D-Man-(1->3)-alpha-D-Man-(1->3)-alpha-D-GlcNAc-diphospho-ditrans,octacis-undecaprenol <=> D-Glucono-1,5-lactone 6-phosphate + alpha-D-Man-(1->2)-alpha-D-Man-(1->2)-alpha-D-Man-(1->3)-alpha-D-Man-(1->3)-[alpha-D-Man-(1->2)-alpha-D-Man-(1->2)-alpha-D-Man-(1->3)-alpha-D-Man-(1->3)]n-alpha-D-Man-(1->3)-alpha-D-Man-(1->3)-alpha-D-GlcNAc-diphospho-ditrans,octacis-undecaprenol

76866. R79805
   D-Glucono-1,5-lactone + 6-Phospho-D-glucosaminate <=> D-Glucono-1,5-lactone 6-phosphate + 2-Amino-2-deoxy-D-gluconate

76867. R79806
   D-Glucono-1,5-lactone + 2'-Phospho-cyclic ADP-ribose <=> D-Glucono-1,5-lactone 6-phosphate + Cyclic ADP-ribose

76868. R75698
   N-Acetyl-D-glucosamine + 2'-Phospho-cyclic ADP-ribose <=> N-Acetyl-D-glucosamine 6-phosphate + Cyclic ADP-ribose

76869. R76134
   GMP + 2'-Phospho-cyclic ADP-ribose <=> GDP + Cyclic ADP-ribose

76870. R76389
   Glycolate + 2'-Phospho-cyclic ADP-ribose <=> 2-Phosphoglycolate + Cyclic ADP-ribose

76871. R76688
   Diacylglycerol + 2'-Phospho-cyclic ADP-ribose <=> Phosphatidate + Cyclic ADP-ribose

76872. R77069
   Hydroxypyruvate + 2'-Phospho-cyclic ADP-ribose <=> 3-Phosphonooxypyruvate + Cyclic ADP-ribose

76873. R77487
   5'-Phosphomononucleotide + 2'-Phospho-cyclic ADP-ribose <=> NDP + Cyclic ADP-ribose

76874. R78221
   Glycerone + 2'-Phospho-cyclic ADP-ribose <=> Glycerone phosphate + Cyclic ADP-ribose

76875. R78485
   Cellobiose + 2'-Phospho-cyclic ADP-ribose <=> Maltose 6'-phosphate + Cyclic ADP-ribose

76876. R78941
   Ethanolamine + 2'-Phospho-cyclic ADP-ribose <=> Ethanolamine phosphate + Cyclic ADP-ribose

76877. R79252
   N-Acylsphingosine + 2'-Phospho-cyclic ADP-ribose <=> Ceramide 1-phosphate + Cyclic ADP-ribose

76878. R80199
   D-Ribulose 5-phosphate + 2'-Phospho-cyclic ADP-ribose <=> D-Ribulose 1,5-bisphosphate + Cyclic ADP-ribose

76879. R80410
   2-Dehydro-3-deoxy-D-gluconate + 2'-Phospho-cyclic ADP-ribose <=> 2-Dehydro-3-deoxy-6-phospho-D-galactonate + Cyclic ADP-ribose

76880. R80659
   dADP + 2'-Phospho-cyclic ADP-ribose <=> dATP + Cyclic ADP-ribose

76881. R80854
   Adenosine + 2'-Phospho-cyclic ADP-ribose <=> AMP + Cyclic ADP-ribose

76882. R80987
   Thymidine + 2'-Phospho-cyclic ADP-ribose <=> dTMP + Cyclic ADP-ribose

76883. R81409
   dCMP + 2'-Phospho-cyclic ADP-ribose <=> dCDP + Cyclic ADP-ribose

76884. R81636
   L-Sorbose + 2'-Phospho-cyclic ADP-ribose <=> Fructose 1-phosphate(pyranose) + Cyclic ADP-ribose

76885. R81847
   Pyridoxal + 2'-Phospho-cyclic ADP-ribose <=> Pyridoxal phosphate + Cyclic ADP-ribose

76886. R82219
   Riboflavin + 2'-Phospho-cyclic ADP-ribose <=> FMN + Cyclic ADP-ribose

76887. R82331
   D-Gluconic acid + 2'-Phospho-cyclic ADP-ribose <=> 6-Phospho-D-gluconate + Cyclic ADP-ribose

76888. R82509
   D-Glycerate + 2'-Phospho-cyclic ADP-ribose <=> 3-Phospho-D-glycerate + Cyclic ADP-ribose

76889. R82624
   L-Homoserine + 2'-Phospho-cyclic ADP-ribose <=> O-Phospho-L-homoserine + Cyclic ADP-ribose

76890. R82823
   N-Acetylneuraminate + 2'-Phospho-cyclic ADP-ribose <=> N-Acetylneuraminate 9-phosphate + Cyclic ADP-ribose

76891. R83010
   Inosine + 2'-Phospho-cyclic ADP-ribose <=> IMP + Cyclic ADP-ribose

76892. R83111
   Uridine + 2'-Phospho-cyclic ADP-ribose <=> UMP + Cyclic ADP-ribose

76893. R72693
   UMP + Sucrose 6-phosphate <=> UDP + Sucrose

76894. R70392
   Sucrose + (-)-Menthyl O-beta-D-glucoside <=> (-)-Menthol + Raffinose

76895. R74414
   Glycerol + (-)-Menthyl O-beta-D-glucoside <=> (-)-Menthol + 3-beta-D-Galactosyl-sn-glycerol

76896. R76890
   Diacylglycerol + (-)-Menthyl O-beta-D-glucoside <=> (-)-Menthol + 1,2-Diacyl-3-beta-D-galactosyl-sn-glycerol

76897. R76655
   Diacylglycerol + beta-D-Galactosyl-(1->4)-L-rhamnose <=> L-Rhamnose + 1,2-Diacyl-3-beta-D-galactosyl-sn-glycerol

76898. R76657
   Diacylglycerol + D-Man-alpha-(1->3)-D-Glc-beta-(1->4)-D-Glc-alpha-1-diphospho-ditrans,octacis-undecaprenol <=> 1,2-Diacyl-3-beta-D-galactosyl-sn-glycerol + D-Glc-beta-(1->4)-Glc-alpha-1-diphospho-ditrans,octacis-undecaprenol

76899. R78448
   Cellobiose + D-Man-alpha-(1->3)-D-Glc-beta-(1->4)-D-Glc-alpha-1-diphospho-ditrans,octacis-undecaprenol <=> Galactomannan + D-Glc-beta-(1->4)-Glc-alpha-1-diphospho-ditrans,octacis-undecaprenol

76900. R78449
   Cellobiose + D-Man-alpha-(1->3)-D-Glc-beta-(1->4)-D-Glc-alpha-1-diphospho-ditrans,octacis-undecaprenol <=> Panose + D-Glc-beta-(1->4)-Glc-alpha-1-diphospho-ditrans,octacis-undecaprenol

76901. R78452
   Cellobiose + D-Glc-beta-(1->4)-Glc-alpha-1-diphospho-ditrans,octacis-undecaprenol <=> Galactomannan + alpha-D-Galactosyl-diphosphoundecaprenol

76902. R78453
   Cellobiose + D-Glc-beta-(1->4)-Glc-alpha-1-diphospho-ditrans,octacis-undecaprenol <=> Panose + alpha-D-Galactosyl-diphosphoundecaprenol

76903. R82082
   Isomaltose + D-Glc-beta-(1->4)-Glc-alpha-1-diphospho-ditrans,octacis-undecaprenol <=> Isomaltotriose + alpha-D-Galactosyl-diphosphoundecaprenol

76904. R82057
   Isomaltose + Scopoloside I <=> Isomaltotriose + Scopoloside II

76905. R83449
   Pyridoxine + Scopoloside I <=> 5'-O-beta-D-Glucosylpyridoxine + Scopoloside II

76906. R83885
   Sphingosine + Scopoloside I <=> Psychosine + Scopoloside II

76907. R87597
   Zeatin + Scopoloside I <=> O-beta-D-Glucosylzeatin + Scopoloside II

76908. R88452
   Mannitol + Scopoloside I <=> Melibiitol + Scopoloside II

76909. R89342
   Polysaccharide + Scopoloside I <=> Glycogen + Scopoloside II

76910. R90747
   Raffinose + Scopoloside I <=> Stachyose + Scopoloside II

76911. R76925
   Diacylglycerol + alpha-Galactosyl-(1-6)-alpha-galactosyl-(1-6)-alpha-galactosyl-(1-6)-alpha-galactosyl-(1-6)-alpha-glucosyl-(1-2)-beta-fructose <=> Stachyose + Digalactosyl-diacylglycerol

76912. R76967
   Diacylglycerol + Verbascose <=> Stachyose + 1,2-Diacyl-3-beta-D-galactosyl-sn-glycerol

76913. R78147
   Glycogen + Raffinose <=> Panose + Stachyose

76914. R78148
   Glycogen + Raffinose <=> Polysaccharide + Stachyose

76915. R78161
   Glycogen + Stachyose <=> Panose + Verbascose

76916. R70454
   Sucrose + alpha-Galactosyl-(1-6)-alpha-galactosyl-(1-6)-alpha-galactosyl-(1-6)-alpha-galactosyl-(1-6)-alpha-glucosyl-(1-2)-beta-fructose <=> Raffinose + Verbascose

76917. R70402
   Sucrose + Isolychnose <=> Raffinose + Melezitose

76918. R70419
   Sucrose + beta-D-Glucosylpoly(ribitol phosphate) <=> Raffinose + Poly(ribitol phosphate)

76919. R70429
   Sucrose + alpha-D-Mannosyl-1,3-(R1)-beta-D-mannosyl-R2 <=> Raffinose + beta-D-Galactoside

76920. R70440
   Sucrose + 2-(alpha-D-Galactosyl)-sn-glycerol 3-phosphate <=> sn-Glycerol 3-phosphate + Raffinose

76921. R70470
   Sucrose + 1,2-D-Glucosyl-5-D-(galactosyloxy)-L-lysine-procollagen <=> Raffinose + 5-(D-Galactosyloxy)-L-lysine-procollagen

76922. R46855
   Polyprenylphosphate-glucose + 5-(D-Galactosyloxy)-L-lysine-procollagen <=> Polyprenyl phosphate + 1,2-D-Glucosyl-5-D-(galactosyloxy)-L-lysine-procollagen

76923. R71123
   sn-Glycerol 3-phosphate + 1,2-D-Glucosyl-5-D-(galactosyloxy)-L-lysine-procollagen <=> 5-(D-Galactosyloxy)-L-lysine-procollagen + alpha-D-Galactosyl-(1,1')-sn-glycerol 3-phosphate

76924. R74450
   Glycerol + 1,2-D-Glucosyl-5-D-(galactosyloxy)-L-lysine-procollagen <=> 5-(D-Galactosyloxy)-L-lysine-procollagen + 3-beta-D-Galactosyl-sn-glycerol

76925. R76935
   Diacylglycerol + 1,2-D-Glucosyl-5-D-(galactosyloxy)-L-lysine-procollagen <=> 1,2-Diacyl-3-beta-D-galactosyl-sn-glycerol + 5-(D-Galactosyloxy)-L-lysine-procollagen

76926. R76658
   Diacylglycerol + 2-O-[2-O-(alpha-D-Mannopyranosyl)-alpha-D-glucopyranosyl]-3-phospho-D-glycerate <=> 1,2-Diacyl-3-beta-D-galactosyl-sn-glycerol + 2-(alpha-D-Mannosyl)-3-phosphoglycerate

76927. R76664
   Diacylglycerol + D-Man-beta-(1->4)-GlcA-beta-(1->2)-D-Man-alpha-(1->3)-D-Glc-beta-(1->4)-D-Glc-alpha-1-diphospho-ditrans,octacis-undecaprenol <=> 1,2-Diacyl-3-beta-D-galactosyl-sn-glycerol + D-GlcA-beta-(1->2)-D-Man-alpha-(1->3)-D-Glc-beta-(1->4)-D-Glc-alpha-1-diphospho-ditrans,octacis-undecaprenol

76928. R74262
   Glycerol + D-Man-beta-(1->4)-GlcA-beta-(1->2)-D-Man-alpha-(1->3)-D-Glc-beta-(1->4)-D-Glc-alpha-1-diphospho-ditrans,octacis-undecaprenol <=> 3-beta-D-Galactosyl-sn-glycerol + D-GlcA-beta-(1->2)-D-Man-alpha-(1->3)-D-Glc-beta-(1->4)-D-Glc-alpha-1-diphospho-ditrans,octacis-undecaprenol

76929. R78454
   Cellobiose + D-Man-beta-(1->4)-GlcA-beta-(1->2)-D-Man-alpha-(1->3)-D-Glc-beta-(1->4)-D-Glc-alpha-1-diphospho-ditrans,octacis-undecaprenol <=> Galactomannan + D-GlcA-beta-(1->2)-D-Man-alpha-(1->3)-D-Glc-beta-(1->4)-D-Glc-alpha-1-diphospho-ditrans,octacis-undecaprenol

76930. R78455
   Cellobiose + D-Man-beta-(1->4)-GlcA-beta-(1->2)-D-Man-alpha-(1->3)-D-Glc-beta-(1->4)-D-Glc-alpha-1-diphospho-ditrans,octacis-undecaprenol <=> Panose + D-GlcA-beta-(1->2)-D-Man-alpha-(1->3)-D-Glc-beta-(1->4)-D-Glc-alpha-1-diphospho-ditrans,octacis-undecaprenol

76931. R82083
   Isomaltose + D-Man-beta-(1->4)-GlcA-beta-(1->2)-D-Man-alpha-(1->3)-D-Glc-beta-(1->4)-D-Glc-alpha-1-diphospho-ditrans,octacis-undecaprenol <=> Isomaltotriose + D-GlcA-beta-(1->2)-D-Man-alpha-(1->3)-D-Glc-beta-(1->4)-D-Glc-alpha-1-diphospho-ditrans,octacis-undecaprenol

76932. R83480
   Pyridoxine + D-Man-beta-(1->4)-GlcA-beta-(1->2)-D-Man-alpha-(1->3)-D-Glc-beta-(1->4)-D-Glc-alpha-1-diphospho-ditrans,octacis-undecaprenol <=> 5'-O-beta-D-Glucosylpyridoxine + D-GlcA-beta-(1->2)-D-Man-alpha-(1->3)-D-Glc-beta-(1->4)-D-Glc-alpha-1-diphospho-ditrans,octacis-undecaprenol

76933. R83916
   Sphingosine + D-Man-beta-(1->4)-GlcA-beta-(1->2)-D-Man-alpha-(1->3)-D-Glc-beta-(1->4)-D-Glc-alpha-1-diphospho-ditrans,octacis-undecaprenol <=> Psychosine + D-GlcA-beta-(1->2)-D-Man-alpha-(1->3)-D-Glc-beta-(1->4)-D-Glc-alpha-1-diphospho-ditrans,octacis-undecaprenol

76934. R83614
   Pyridoxine + Psychosine <=> Sphingosine + 5'-O-beta-D-Glucosylpyridoxine

76935. R75860
   N-Acetyl-D-glucosamine + Sphingosine 1-phosphate <=> Sphingosine + N-Acetyl-D-glucosamine 6-phosphate

76936. R75930
   GMP + Sphingosine <=> Guanosine + Sphingosine 1-phosphate

76937. R75452
   IMP + GMP <=> IDP + Guanosine

76938. R72357
   IDP + L-Fucose 1-phosphate <=> ITP + L-Rhamnose

76939. R71444
   D-Fructose + L-Fucose 1-phosphate <=> L-Rhamnose + D-Fructose 1-phosphate

76940. R71445
   D-Fructose + L-Fucose 1-phosphate <=> D-Fructose 6-phosphate + L-Rhamnose

76941. R72827
   UMP + L-Fucose 1-phosphate <=> UDP + L-Rhamnose

76942. R73312
   Dolichyl phosphate + L-Fucose 1-phosphate <=> L-Rhamnose + Dolichyl diphosphate

76943. R73849
   CDP + L-Fucose 1-phosphate <=> CTP + L-Rhamnose

76944. R74091
   Choline + L-Fucose 1-phosphate <=> L-Rhamnose + Choline phosphate

76945. R74255
   Glycerol + beta-D-Galactosyl-(1->4)-L-rhamnose <=> L-Rhamnose + 3-beta-D-Galactosyl-sn-glycerol

76946. R74258
   Glycerol + 2-O-[2-O-(alpha-D-Mannopyranosyl)-alpha-D-glucopyranosyl]-3-phospho-D-glycerate <=> 3-beta-D-Galactosyl-sn-glycerol + 2-(alpha-D-Mannosyl)-3-phosphoglycerate

76947. R74263
   Glycerol + Convalloside <=> 3-beta-D-Galactosyl-sn-glycerol + Convallatoxin

76948. R74270
   Glycerol + 3-O-alpha-D-Glucopyranosyl-L-rhamnopyranose <=> L-Rhamnose + 3-beta-D-Galactosyl-sn-glycerol

76949. R74282
   Glycerol + Ginsenoside Rb1 <=> 3-beta-D-Galactosyl-sn-glycerol + Ginsenoside Rd

76950. R76690
   Diacylglycerol + Ginsenoside Rb1 <=> 1,2-Diacyl-3-beta-D-galactosyl-sn-glycerol + Ginsenoside Rd

76951. R78131
   Glycogen + Ginsenoside Rd <=> Panose + Ginsenoside Rb1

76952. R78132
   Glycogen + Ginsenoside Rd <=> Polysaccharide + Ginsenoside Rb1

76953. R78317
   Cellobiose + Ginsenoside Rd <=> D-Glucose + Ginsenoside Rb1

76954. R78487
   Cellobiose + Ginsenoside Rb1 <=> Galactomannan + Ginsenoside Rd

76955. R78489
   Cellobiose + Ginsenoside Rb1 <=> Panose + Ginsenoside Rd

76956. R82096
   Isomaltose + Ginsenoside Rb1 <=> Isomaltotriose + Ginsenoside Rd

76957. R83501
   Pyridoxine + Ginsenoside Rb1 <=> 5'-O-beta-D-Glucosylpyridoxine + Ginsenoside Rd

76958. R83820
   Amylopectin + Ginsenoside Rd <=> Glycogen + Ginsenoside Rb1

76959. R83936
   Sphingosine + Ginsenoside Rb1 <=> Psychosine + Gypenoside XVII

76960. R83823
   Amylopectin + Sphingosine <=> Glycogen + Psychosine

76961. R83860
   Sphingosine + Flavonol 3-O-beta-D-glucosyl-(1->2)-beta-D-glucoside <=> Psychosine + Flavonol 3-O-D-galactoside

76962. R83861
   Sphingosine + Gal-alpha1->3Gal-beta1->4Glc-beta1->1'Cer <=> beta-D-Galactosyl-(1->4)-beta-D-glucosyl-(1<->1)-ceramide + Psychosine

76963. R83717
   Pyridoxine + alpha-D-Galactosyl-(1->4)-beta-D-galactosyl-(1->4)-beta-D-glucosyl-(1<->1)-ceramide <=> beta-D-Galactosyl-(1->4)-beta-D-glucosyl-(1<->1)-ceramide + 5'-O-beta-D-Glucosylpyridoxine

76964. R83974
   Sphingosine + beta-D-Galactosyl-(1->4)-beta-D-glucosyl-(1<->1)-ceramide <=> beta-D-Glucosyl-(1<->1)-ceramide + Psychosine

76965. R83533
   Pyridoxine + beta-D-Glucosyl-(1<->1)-ceramide <=> N-Acylsphingosine + 5'-O-beta-D-Glucosylpyridoxine

76966. R75791
   N-Acetyl-D-glucosamine + Ceramide 1-phosphate <=> N-Acylsphingosine + N-Acetyl-D-glucosamine 6-phosphate

76967. R75977
   GMP + N-Acylsphingosine <=> Guanosine + Ceramide 1-phosphate

76968. R76244
   GMP + Ceramide 1-phosphate <=> GDP + N-Acylsphingosine

76969. R76351
   Phosphatidylcholine + N-Acylsphingosine <=> Diacylglycerol + Sphingomyelin

76970. R75426
   IMP + 1,2-Diacyl-sn-glycerol 3-diphosphate <=> ITP + Diacylglycerol

76971. R75470
   IMP + Phosphatidate <=> IDP + Diacylglycerol

76972. R72360
   IDP + 1-(5-Phosphoribosyl)imidazole-4-acetate <=> ITP + (1-Ribosylimidazole)-4-acetate

76973. R71452
   D-Fructose + 1-(5-Phosphoribosyl)imidazole-4-acetate <=> D-Fructose 1-phosphate + (1-Ribosylimidazole)-4-acetate

76974. R72830
   UMP + 1-(5-Phosphoribosyl)imidazole-4-acetate <=> UDP + (1-Ribosylimidazole)-4-acetate

76975. R73116
   Dolichyl phosphate + (1-Ribosylimidazole)-4-acetate <=> Dolichol + 1-(5-Phosphoribosyl)imidazole-4-acetate

76976. R73318
   Dolichyl phosphate + 1-(5-Phosphoribosyl)imidazole-4-acetate <=> Dolichyl diphosphate + (1-Ribosylimidazole)-4-acetate

76977. R73852
   CDP + 1-(5-Phosphoribosyl)imidazole-4-acetate <=> CTP + (1-Ribosylimidazole)-4-acetate

76978. R74094
   Choline + 1-(5-Phosphoribosyl)imidazole-4-acetate <=> Choline phosphate + (1-Ribosylimidazole)-4-acetate

76979. R74879
   D-Ribose 5-phosphate + 1-(5-Phosphoribosyl)imidazole-4-acetate <=> D-Ribose 5-diphosphate + (1-Ribosylimidazole)-4-acetate

76980. R75359
   IMP + (1-Ribosylimidazole)-4-acetate <=> Inosine + 1-(5-Phosphoribosyl)imidazole-4-acetate

76981. R75284
   IMP + dCMP <=> Inosine + dCDP

76982. R75290
   IMP + Mannitol <=> Inosine + D-Mannitol 1-phosphate

76983. R75291
   IMP + Reduced riboflavin <=> Inosine + Reduced FMN|FMNH2|

76984. R73843
   CDP + Reduced FMN|FMNH2| <=> CTP + Reduced riboflavin

76985. R73775
   CDP + Sedoheptulose 1,7-bisphosphate <=> CTP + Sedoheptulose 7-phosphate

76986. R75368
   IMP + Sedoheptulose 7-phosphate <=> Inosine + Sedoheptulose 1,7-bisphosphate

76987. R75292
   IMP + Dihydrostreptomycin <=> Inosine + Dihydrostreptomycin 3'alpha-phosphate

76988. R75293
   IMP + Threonate <=> Inosine + 4-Phospho-D-erythronate

76989. R73873
   CDP + 4-Phospho-D-erythronate <=> CTP + Threonate

76990. R73870
   CDP + 3-Phospho-D-erythronate <=> CTP + Threonate

76991. R74113
   Choline + 3-Phospho-D-erythronate <=> Choline phosphate + Threonate

76992. R74116
   Choline + 4-Phospho-D-erythronate <=> Choline phosphate + Threonate

76993. R74388
   Glycerol + 3-Phospho-D-erythronate <=> sn-Glycerol 3-phosphate + Threonate

76994. R74899
   D-Ribose 5-phosphate + 3-Phospho-D-erythronate <=> D-Ribose 5-diphosphate + Threonate

76995. R74902
   D-Ribose 5-phosphate + 4-Phospho-D-erythronate <=> D-Ribose 5-diphosphate + Threonate

76996. R75144
   D-Ribose + 3-Phospho-D-erythronate <=> D-Ribose 5-phosphate + Threonate

76997. R74860
   D-Ribose 5-phosphate + 2-Acetyl-1-alkyl-sn-glycero-3-phosphate <=> D-Ribose 5-diphosphate + 1-Alkyl-2-acetyl-sn-glycerol

76998. R75354
   IMP + 1-Alkyl-2-acetyl-sn-glycerol <=> Inosine + 2-Acetyl-1-alkyl-sn-glycero-3-phosphate

76999. R75529
   IMP + 2-Acetyl-1-alkyl-sn-glycero-3-phosphate <=> IDP + 1-Alkyl-2-acetyl-sn-glycerol

77000. R72365
   IDP + N-Glycolyl-D-mannosamine 6-phosphate <=> ITP + N-Glycolyl-D-glucosamine

77001. R71461
   D-Fructose + N-Glycolyl-D-mannosamine 6-phosphate <=> D-Fructose 1-phosphate + N-Glycolyl-D-glucosamine

77002. R72835
   UMP + N-Glycolyl-D-mannosamine 6-phosphate <=> UDP + N-Glycolyl-D-glucosamine

77003. R73095
   Dolichyl phosphate + N-Glycolyl-D-glucosamine <=> Dolichol + N-Glycolyl-D-mannosamine 6-phosphate

77004. R73323
   Dolichyl phosphate + N-Glycolyl-D-mannosamine 6-phosphate <=> Dolichyl diphosphate + N-Glycolyl-D-glucosamine

77005. R73856
   CDP + N-Glycolyl-D-mannosamine 6-phosphate <=> CTP + N-Glycolyl-D-glucosamine

77006. R74098
   Choline + N-Glycolyl-D-mannosamine 6-phosphate <=> Choline phosphate + N-Glycolyl-D-glucosamine

77007. R74884
   D-Ribose 5-phosphate + N-Glycolyl-D-mannosamine 6-phosphate <=> D-Ribose 5-diphosphate + N-Glycolyl-D-glucosamine

77008. R75338
   IMP + N-Glycolyl-D-glucosamine <=> Inosine + N-Glycolyl-D-mannosamine 6-phosphate

77009. R75294
   IMP + Deoxyadenosine <=> Inosine + dAMP

77010. R75295
   IMP + Adenosine 2'-phosphate <=> Inosine + Adenosine 2',5'-bisphosphate

77011. R75296
   IMP + Phytic acid <=> Inosine + 1-Diphosinositol pentakisphosphate

77012. R75298
   IMP + D-Hamamelose <=> Inosine + D-Hamamelose 2(1)-phosphate

77013. R75299
   IMP + Xanthosine 5'-phosphate <=> Inosine + XDP

77014. R75487
   IMP + XDP <=> ITP + Xanthosine

77015. R75518
   IMP + Xanthosine 5'-phosphate <=> IDP + Xanthosine

77016. R72371
   IDP + 1-Phospho-alpha-D-galacturonate <=> ITP + D-Glucuronate

77017. R71473
   D-Fructose + 1-Phospho-alpha-D-galacturonate <=> D-Glucuronate + D-Fructose 1-phosphate

77018. R71474
   D-Fructose + 1-Phospho-alpha-D-galacturonate <=> D-Fructose 6-phosphate + D-Glucuronate

77019. R72842
   UMP + 1-Phospho-alpha-D-galacturonate <=> UDP + D-Glucuronate

77020. R73329
   Dolichyl phosphate + 1-Phospho-alpha-D-galacturonate <=> D-Glucuronate + Dolichyl diphosphate

77021. R73861
   CDP + 1-Phospho-alpha-D-galacturonate <=> CTP + D-Glucuronate

77022. R74103
   Choline + 1-Phospho-alpha-D-galacturonate <=> D-Glucuronate + Choline phosphate

77023. R74378
   Glycerol + 1-Phospho-alpha-D-galacturonate <=> sn-Glycerol 3-phosphate + D-Glucuronate

77024. R74890
   D-Ribose 5-phosphate + 1-Phospho-alpha-D-galacturonate <=> D-Glucuronate + D-Ribose 5-diphosphate

77025. R75135
   D-Ribose + 1-Phospho-alpha-D-galacturonate <=> D-Ribose 5-phosphate + D-Glucuronate

77026. R74864
   D-Ribose 5-phosphate + D-Ribitol 5-phosphate <=> Xylitol + D-Ribose 5-diphosphate

77027. R74078
   Choline + D-Ribitol 5-phosphate <=> Xylitol + Choline phosphate

77028. R74341
   Glycerol + CDP-ribitol <=> Xylitol + CDP-glycerol

77029. R75533
   IMP + D-Ribitol 5-phosphate <=> IDP + Xylitol

77030. R72374
   IDP + Shikimate 3-phosphate <=> ITP + Shikimate

77031. R71479
   D-Fructose + Shikimate 3-phosphate <=> Shikimate + D-Fructose 1-phosphate

77032. R71480
   D-Fructose + Shikimate 3-phosphate <=> D-Fructose 6-phosphate + Shikimate

77033. R72845
   UMP + Shikimate 3-phosphate <=> UDP + Shikimate

77034. R73332
   Dolichyl phosphate + Shikimate 3-phosphate <=> Shikimate + Dolichyl diphosphate

77035. R73864
   CDP + Shikimate 3-phosphate <=> CTP + Shikimate

77036. R74106
   Choline + Shikimate 3-phosphate <=> Shikimate + Choline phosphate

77037. R74381
   Glycerol + Shikimate 3-phosphate <=> sn-Glycerol 3-phosphate + Shikimate

77038. R74893
   D-Ribose 5-phosphate + Shikimate 3-phosphate <=> Shikimate + D-Ribose 5-diphosphate

77039. R75138
   D-Ribose + Shikimate 3-phosphate <=> D-Ribose 5-phosphate + Shikimate

77040. R74869
   D-Ribose 5-phosphate + 3'-Ribonucleotide <=> Nucleoside + D-Ribose 5-diphosphate

77041. R73300
   Dolichyl phosphate + 3'-Ribonucleotide <=> Dolichyl diphosphate + Nucleoside

77042. R73285
   Dolichyl phosphate + alpha,alpha'-Trehalose 6-phosphate <=> Dolichyl diphosphate + alpha,alpha-Trehalose

77043. R73305
   Dolichyl phosphate + Dihydrostreptomycin 6,3''-bis-phosphate <=> Dolichyl diphosphate + Dihydrostreptomycin 6-phosphate

77044. R72823
   UMP + Dihydrostreptomycin 6,3''-bis-phosphate <=> UDP + Dihydrostreptomycin 6-phosphate

77045. R73800
   CDP + Dihydrostreptomycin 6-phosphate <=> CTP + Dihydrostreptomycin

77046. R73779
   CDP + D-Mannitol 1-phosphate <=> CTP + Mannitol

77047. R71673
   D-Fructose + Lactitol dihydrate <=> Mannitol + Palatinose

77048. R71659
   D-Fructose + Decuroside III <=> Palatinose + Nodakenin

77049. R71661
   D-Fructose + k-Strophanthoside <=> Palatinose + k-Strophanthin-beta

77050. R70599
   Sucrose + k-Strophanthoside <=> 6F-alpha-D-Galactosylsucrose + k-Strophanthin-beta

77051. R70600
   Sucrose + k-Strophanthoside <=> Raffinose + k-Strophanthin-beta

77052. R71171
   sn-Glycerol 3-phosphate + k-Strophanthoside <=> alpha-D-Galactosyl-(1,1')-sn-glycerol 3-phosphate + k-Strophanthin-beta

77053. R74504
   Glycerol + k-Strophanthoside <=> 3-beta-D-Galactosyl-sn-glycerol + k-Strophanthin-beta

77054. R77008
   Diacylglycerol + k-Strophanthoside <=> 1,2-Diacyl-3-beta-D-galactosyl-sn-glycerol + k-Strophanthin-beta

77055. R78367
   Cellobiose + k-Strophanthin-beta <=> Galactomannan + Cymarin

77056. R19937
   Oxygen + 2 H+ + Cymarin <=> H2O + Vernadigin

77057. R78368
   Cellobiose + k-Strophanthin-beta <=> Panose + Cymarin

77058. R76760
   Diacylglycerol + Glycogen <=> Panose + 1,2-Diacyl-3-beta-D-galactosyl-sn-glycerol

77059. R76667
   Diacylglycerol + Convalloside <=> 1,2-Diacyl-3-beta-D-galactosyl-sn-glycerol + Convallatoxin

77060. R76674
   Diacylglycerol + 2'-Deamino-2'-hydroxyparomamine <=> 2-Deoxystreptamine + 1,2-Diacyl-3-beta-D-galactosyl-sn-glycerol

77061. R75161
   D-Ribose + 2-Deoxystreptamine 4-phosphate <=> D-Ribose 5-phosphate + 2-Deoxystreptamine

77062. R74870
   D-Ribose 5-phosphate + Reduced FMN|FMNH2| <=> Reduced riboflavin + D-Ribose 5-diphosphate

77063. R74084
   Choline + Reduced FMN|FMNH2| <=> Choline phosphate + Reduced riboflavin

77064. R74015
   Choline + D-Mannitol 1-phosphate <=> Mannitol + Choline phosphate

77065. R72748
   UMP + D-Mannitol 1-phosphate <=> UDP + Mannitol

77066. R74460
   Glycerol + Melibiitol <=> Mannitol + 3-beta-D-Galactosyl-sn-glycerol

77067. R74514
   Glycerol + Lactitol dihydrate <=> Mannitol + 3-beta-D-Galactosyl-sn-glycerol

77068. R75460
   IMP + D-Mannitol 1-phosphate <=> IDP + Mannitol

77069. R72375
   IDP + Streptamine phosphate <=> ITP + Streptamine

77070. R71481
   D-Fructose + Streptamine phosphate <=> D-Fructose 1-phosphate + Streptamine

77071. R71482
   D-Fructose + Streptamine phosphate <=> D-Fructose 6-phosphate + Streptamine

77072. R71502
   D-Fructose + Streptamine 4-phosphate <=> D-Fructose 1-phosphate + Streptamine

77073. R71503
   D-Fructose + Streptamine 4-phosphate <=> D-Fructose 6-phosphate + Streptamine

77074. R72386
   IDP + Streptamine 4-phosphate <=> ITP + Streptamine

77075. R72846
   UMP + Streptamine phosphate <=> UDP + Streptamine

77076. R72857
   UMP + Streptamine 4-phosphate <=> UDP + Streptamine

77077. R73333
   Dolichyl phosphate + Streptamine phosphate <=> Dolichyl diphosphate + Streptamine

77078. R73346
   Dolichyl phosphate + Streptamine 4-phosphate <=> Dolichyl diphosphate + Streptamine

77079. R73865
   CDP + Streptamine phosphate <=> CTP + Streptamine

77080. R73876
   CDP + Streptamine 4-phosphate <=> CTP + Streptamine

77081. R74107
   Choline + Streptamine phosphate <=> Choline phosphate + Streptamine

77082. R74119
   Choline + Streptamine 4-phosphate <=> Choline phosphate + Streptamine

77083. R74382
   Glycerol + Streptamine phosphate <=> sn-Glycerol 3-phosphate + Streptamine

77084. R74392
   Glycerol + Streptamine 4-phosphate <=> sn-Glycerol 3-phosphate + Streptamine

77085. R74894
   D-Ribose 5-phosphate + Streptamine phosphate <=> D-Ribose 5-diphosphate + Streptamine

77086. R74905
   D-Ribose 5-phosphate + Streptamine 4-phosphate <=> D-Ribose 5-diphosphate + Streptamine

77087. R75139
   D-Ribose + Streptamine phosphate <=> D-Ribose 5-phosphate + Streptamine

77088. R74872
   D-Ribose 5-phosphate + Dihydrostreptomycin 6,3''-bis-phosphate <=> D-Ribose 5-diphosphate + Dihydrostreptomycin 6-phosphate

77089. R73845
   CDP + Dihydrostreptomycin 6,3''-bis-phosphate <=> CTP + Dihydrostreptomycin 6-phosphate

77090. R74038
   Choline + Dihydrostreptomycin 6-phosphate <=> Choline phosphate + Dihydrostreptomycin

77091. R74026
   Choline + L-Fuculose 1-phosphate <=> Choline phosphate + L-Rhamnulose

77092. R74027
   Choline + L-Histidinol phosphate <=> Choline phosphate + L-Histidinol

77093. R74029
   Choline + D-Arabinose 5-phosphate <=> Choline phosphate + L-Arabinose

77094. R74030
   Choline + Sphinganine 1-phosphate <=> Choline phosphate + Sphinganine

77095. R74031
   Choline + Streptidine 6-phosphate <=> Choline phosphate + Streptidine

77096. R74040
   Choline + alpha-D-Glucose 1,6-bisphosphate <=> D-Glucose 6-phosphate + Choline phosphate

77097. R74052
   Choline + 5'-Phosphomononucleotide <=> Choline phosphate + Nucleoside

77098. R74053
   Choline + 3'-Phosphooligonucleotide <=> Choline phosphate + 3'-Phosphopolynucleotide

77099. R74120
   Choline + 3'-Phosphopolynucleotide <=> tRNA + Choline phosphate

77100. R74057
   Choline + dCMP <=> Choline phosphate + Deoxycytidine

77101. R74071
   Choline + alpha,alpha'-Trehalose 6-phosphate <=> Choline phosphate + alpha,alpha-Trehalose

77102. R74073
   Choline + [Acetyl-CoA carboxylase] phosphate <=> Choline phosphate + Tropomyosin

77103. R74083
   Choline + 3'-Ribonucleotide <=> Choline phosphate + Nucleoside

77104. R74086
   Choline + Dihydrostreptomycin 6,3''-bis-phosphate <=> Choline phosphate + Dihydrostreptomycin 6-phosphate

77105. R74310
   Glycerol + Dihydrostreptomycin 6-phosphate <=> sn-Glycerol 3-phosphate + Dihydrostreptomycin

77106. R71114
   sn-Glycerol 3-phosphate + 2,3-Bis-O-(geranylgeranyl)glycerol 1-phosphate <=> 2 3-(O-Geranylgeranyl)-sn-glycerol 1-phosphate

77107. R71124
   sn-Glycerol 3-phosphate + 1,6-alpha-D-Mannosyl-1,6-alpha-D-mannosyloligosaccharide <=> 1,6-alpha-D-Mannosyloligosaccharide + alpha-D-Galactosyl-(1,1')-sn-glycerol 3-phosphate

77108. R70472
   Sucrose + 1,6-alpha-D-Mannosyl-1,6-alpha-D-mannosyloligosaccharide <=> Raffinose + 1,6-alpha-D-Mannosyloligosaccharide

77109. R74451
   Glycerol + 1,6-alpha-D-Mannosyl-1,6-alpha-D-mannosyloligosaccharide <=> 1,6-alpha-D-Mannosyloligosaccharide + 3-beta-D-Galactosyl-sn-glycerol

77110. R76937
   Diacylglycerol + 1,6-alpha-D-Mannosyl-1,6-alpha-D-mannosyloligosaccharide <=> 1,2-Diacyl-3-beta-D-galactosyl-sn-glycerol + 1,6-alpha-D-Mannosyloligosaccharide

77111. R76675
   Diacylglycerol + 3-O-alpha-D-Glucopyranosyl-L-rhamnopyranose <=> L-Rhamnose + 1,2-Diacyl-3-beta-D-galactosyl-sn-glycerol

77112. R76677
   Diacylglycerol + 3-O-(alpha-D-Mannosyl)-L-threonyl-[protein] <=> Myosin heavy chain + 1,2-Diacyl-3-beta-D-galactosyl-sn-glycerol

77113. R75513
   IMP + Myosin heavy-chain phosphate <=> IDP + Myosin heavy chain

77114. R72376
   IDP + (6S)-6beta-Hydroxy-1,4,5,6-tetrahydronicotinamide-adenine dinucleotide phosphate <=> ITP + (6S)-6beta-Hydroxy-1,4,5,6-tetrahydronicotinamide-adenine dinucleotide

77115. R71483
   D-Fructose + (6S)-6beta-Hydroxy-1,4,5,6-tetrahydronicotinamide-adenine dinucleotide phosphate <=> D-Fructose 1-phosphate + (6S)-6beta-Hydroxy-1,4,5,6-tetrahydronicotinamide-adenine dinucleotide

77116. R71484
   D-Fructose + (6S)-6beta-Hydroxy-1,4,5,6-tetrahydronicotinamide-adenine dinucleotide phosphate <=> D-Fructose 6-phosphate + (6S)-6beta-Hydroxy-1,4,5,6-tetrahydronicotinamide-adenine dinucleotide

77117. R72847
   UMP + (6S)-6beta-Hydroxy-1,4,5,6-tetrahydronicotinamide-adenine dinucleotide phosphate <=> UDP + (6S)-6beta-Hydroxy-1,4,5,6-tetrahydronicotinamide-adenine dinucleotide